Vitamin B6 metabolism in Luteibacter rhizovicinus DSM 16549
Subsystem of KBase model GCF_001887595.1, a genome-scale metabolic model of Luteibacter rhizovicinus DSM 16549. It holds 8 reactions and 7 genes.
The model file names no subsystems; reactions are grouped by the subsystem or pathway that their identifiers have in BiGG, VMH, KEGG or MetaCyc, so a group may be only a fragment of its pathway.

1. pyridoxine 5'-phosphate synthase, EC 2.6.99.2
   1-deoxy-D-xylulose5-phosphate + 3-Amino-2-oxopropyl phosphate -> 2 H2O + Phosphate + H+ + Pyridoxine phosphate  (cytosol)
   Genes: BJI69_RS07230

2. Pyridoxine 5-phosphate:oxygen oxidoreductase (deaminating), EC 1.4.3.5
   O2 + Pyridoxine phosphate -> Pyridoxal phosphate + H2O2  (cytosol)
   Genes: BJI69_RS19915 and BJI69_RS12860

3. D-erythrose 4-phosphate:NAD+ oxidoreductase, EC 1.2.1.72
   H2O + NAD + D-Erythrose4-phosphate -> NADH + 2 H+ + 4-Phosphoerythronate  (cytosol)
   Genes: BJI69_RS11260

4. Pyridoxamine-5'-phosphate:oxygen oxidoreductase (deaminating), EC 1.4.3.5
   H2O + O2 + Pyridoxamine phosphate -> NH3 + Pyridoxal phosphate + H2O2  (cytosol)
   Genes: BJI69_RS19915 and BJI69_RS12860

5. NAD-dependent threonine 4-phosphate dehydrogenase, EC 1.1.1.262
   NAD + 4-(Phosphonooxy)-threonine <-> NADH + H+ + 2-Amino-3-oxo-4-phosphonooxybutyrate  (cytosol)
   Genes: BJI69_RS03645

6. O-Phospho-4-hydroxy-L-threonine phospho-lyase (adding water), EC 4.2.3.1
   H2O + 4-(Phosphonooxy)-threonine -> Phosphate + 4-Hydroxy-L-threonine  (cytosol)
   Genes: BJI69_RS08840

7. O-Phospho-4-hydroxy-L-threonine:2-oxoglutarate aminotransferase, EC 2.6.1.52
   2-Oxoglutarate + 4-(Phosphonooxy)-threonine <-> L-Glutamate + 2-Oxo-3-hydroxy-4-phosphobutanoate  (cytosol)
   Genes: BJI69_RS14170

8. Pyridoxal 5-phosphate synthase
   L-Glutamine + Glyceraldehyde3-phosphate + D-Ribulose5-phosphate -> 3 H2O + Phosphate + Pyridoxal phosphate + L-Glutamate + H+  (cytosol)